Glyoxylate and dicarboxylate metabolism in Ilyobacter polytropus DSM 2926
Subsystem of KBase model GCF_000165505.1, a genome-scale metabolic model of Ilyobacter polytropus DSM 2926. It holds 11 reactions and 12 genes.
The model file names no subsystems; reactions are grouped by the subsystem or pathway that their identifiers have in BiGG, VMH, KEGG or MetaCyc, so a group may be only a fragment of its pathway.

- (R)-3-Hydroxybutanoyl-CoA ⇌ H2O + Crotonyl-CoA in the cytosol. (3R)-3-Hydroxybutanoyl-CoA hydro-lyase (EC 4.2.1.55), encoded by ILYOP_RS10755 and ILYOP_RS01485 and ILYOP_RS14905 and ILYOP_RS01480.
- NAD + Glycerate ⇌ NADH + H+ + Tartronate semialdehyde in the cytosol. (R)-Glycerate:NAD+ oxidoreductase (EC 1.1.1.60), encoded by ILYOP_RS00635.
- NADP + Glycerate ⇌ NADPH + H+ + Tartronate semialdehyde in the cytosol. (R)-Glycerate:NADP+ oxidoreductase (EC 1.1.1.60), encoded by ILYOP_RS00635.
- Tartrate → H2O + Oxaloacetate in the cytosol. (R,R)-tartrate hydro-lyase (oxaloacetate-forming) (EC 4.2.1.32), encoded by ILYOP_RS10350 or ILYOP_RS10345.
- NAD + Tartrate ⇌ NADH + H+ + Oxaloglycolate in the cytosol. tartrate dehydrogenase (EC 1.1.1.93), encoded by ILYOP_RS13290.
- NAD + meso-Tartrate ⇌ NADH + H+ + Oxaloglycolate in the cytosol. meso-Tartaric acid:NAD+ oxidoreductase (EC 1.1.1.93), encoded by ILYOP_RS13290.
- 4-Hydroxy-2-oxoglutarate ⇌ Pyruvate + Glyoxalate in the cytosol. 4-hydroxy-2-oxoglutarate glyoxylate-lyase (pyruvate-forming) (EC 4.1.3.16, 4.1.3.42), encoded by ILYOP_RS11005.
- NAD + Formate → NADH + CO2 in the cytosol. Formate:NAD+ oxidoreductase (EC 1.17.1.9, 1.2.1.2), encoded by ILYOP_RS03280.
- H2O + 2-Phosphoglycolate → Phosphate + Glycolate in the cytosol. 2-Phosphoglycolate phosphohydrolase (EC 3.1.3.18), encoded by ILYOP_RS13355.
- O2 + Glycolate → H2O2 + Glyoxalate in the cytosol. Glycolate:oxygen 2-oxidoreductase (EC 1.1.3.15), encoded by ILYOP_RS04995.
- H2O + NAD + Glycolaldehyde → NADH + 2 H+ + Glycolate in the cytosol. glycolaldehyde:NAD+ oxidoreductase (EC 1.2.1.21), no gene assigned.